One subsystem of 1170318.3 (emmamglass/ProbioticsAndWomensHealth), a genome-scale metabolic model of Cutibacterium avidum 44067: 10 reactions and 24 genes.
The model file names no subsystems; reactions are grouped by the subsystem or pathway that their identifiers have in BiGG, VMH, KEGG or MetaCyc, so a group may be only a fragment of its pathway.
The model names genes by KEGG entries, such as pra:PALO_00420. These are probably homologs, not this organism's own genes.

1. 2-Keto-4-Hydroxyglutaric Aldolase, EC 4.1.3.16, 4.1.3.42
   4-Hydroxy-2-oxoglutarate ⇌ Pyruvate + Glyoxalate  (cytosol)
   Genes: pra:PALO_00420 or pra:PALO_08710

2. Glycolate dehydrogenase (NAD), EC 1.1.1.26, 1.1.1.29, 1.1.99.14
   NAD + Glycolate ⇌ NADH + Glyoxalate + H+  (cytosol)
   Genes: pra:PALO_11045

3. (2S)-ethylmalonyl-CoA epimerase, EC 5.1.99.1
   Ethylmalonyl-CoA ⇌ (2R)-ethylmalonyl-CoA  (cytosol)
   Genes: pra:PALO_05425

4. Formyltetrahydrofolate Hydrolase, EC 3.5.1.10
   10-Formyltetrahydrofolate + H2O ⇌ Formate + H+ + Tetrahydrofolate  (cytosol)
   Genes: pra:PALO_02265

5. Nad+ Oxidoreductase, EC 1.17.1.9, 1.2.1.2
   Formate + NAD → NADH + CO2  (cytosol)
   Genes: pfla:Pflav_032410 or dsf:UWK_01281 or ttr:Tter_1538

6. Aminomethyltransferase, EC 1.4.4.2, 1.8.1.4, 2.1.2.10
   NAD + Glycine + Tetrahydrofolate ⇌ NADH + CO2 + NH3 + 5-10-Methylenetetrahydrofolate  (cytosol)
   Genes: pra:PALO_07100 or dru:Desru_3401 or mac:MA_1652 or pra:PALO_07105 or pra:PALO_07110 or pra:PALO_04850 or pra:PALO_05580 or naj:B1756_10535

7. (3R)-3-Hydroxybutanoyl-CoA hydro-lyase, EC 4.2.1.55
   (R)-3-Hydroxybutanoyl-CoA ⇌ Crotonyl-CoA + H2O  (cytosol)
   Genes: gru:GCWB2_06260

8. Phosphoglycolate Phosphatase, Glyoxysomal, EC 3.1.3.18
   2-Phosphoglycolate + H2O → Phosphate + Glycolate  (cytosol)
   Genes: brx:BH708_03270 or cgy:CGLY_10085 or aji:C0Z10_09325

9. (S)-2-Hydroxy-Acid Oxidase, EC 1.1.3.15
   O2 + Glycolate → H2O2 + Glyoxalate  (cytosol)
   Genes: dsa:Desal_2571 or pak:HMPREF0675_3844 or mich:FJK98_01540

10. CAT, EC 1.11.1.21, 1.11.1.6
   2 H2O2 → 2 H2O + O2  (cytosol)
   Genes: pra:PALO_10120

Subsystem: Glyoxylate and dicarboxylate metabolism